One subsystem of GCA_013009555.1 (dienerlab/2026_strain_course), a genome-scale metabolic model of an organism or community that the file does not name: 3 reactions and 1 gene.

1. Allantoin amidohydrolase, EC 3.5.2.5
   H2O + Allantoin -> Allantoate  (cytosol)
   Genes: CP046176_1_915

2. Allantoin amidohydrolase, EC 3.5.2.5
   H2O + (R)-Allantoin -> Allantoate  (cytosol)
   Genes: CP046176_1_915

3. (S)(+)-Allantoin amidohydrolase, EC 3.5.2.5
   H2O + (S)-(+)-allantoin -> Allantoate  (cytosol)
   Genes: CP046176_1_915

Subsystem: allantoin degradation to ureidoglycolate II (ammonia producing)